One subsystem of RA8 (SystemsBioinformatics/pub-data), a genome-scale metabolic model of Pseudomonas putida KT2440: 3 reactions and 3 genes.

1. diphosphate phosphatase;inorganic pyrophosphatase;inorganic diphosphatase, EC 3.6.1.1
   diphosphate + H2O => H+ + 2 phosphate  (system)
   Genes: PP_0538

2. ribose 1,5-bisphosphate phosphokinase, EC 2.7.4.23
   ATP + alpha-D-ribose 1,5-bisphosphate => ADP + 5-phospho-alpha-D-ribose 1-diphosphate  (system)
   Genes: PP_4469

3. adenine phosphoribosyltransferase, EC 2.4.2.7
   adenine + 5-phospho-alpha-D-ribose 1-diphosphate => AMP + diphosphate  (system)
   Genes: PP_4266

Subsystem: aminomethylphosphonate degradation